Phenylobacterium-zucineum (paromita98/RECONSTRUCTION-OF-GENOME-SCALE-METABOLIC-MODEL): alkane oxidation
Organism: Phenylobacterium zucineum
23 reactions and 7 genes.

reaction | equation | compartment | EC | gene rule | PMID
2,5-dioxopentanoate:NADP+ 5-oxidoreductase | H2O + NADP + 2,5-Dioxopentanoate <-> 2 H+ + 2-Oxoglutarate + NADPH | cytosol | 1.2.1.3, 1.1.1.70 | NC_011144_1_1133377_1131989 or NC_011144_1_1842043_1843404 or NC_011144_1_2233759_2232326 or NC_011144_1_2827533_2826115 or NC_011144_1_3263137_3261725 | -
Acetaldehyde:NAD+ oxidoreductase | H2O + NAD + Acetaldehyde -> 2 H+ + NADH + Acetate | cytosol | 1.2.1.3, 1.1.1.70 | NC_011144_1_1133377_1131989 or NC_011144_1_1842034_1843413 or NC_011144_1_2233684_2232263 or NC_011144_1_2827533_2826115 or NC_011144_1_3263137_3261725 | -
3-aminopropanal:NAD+ oxidoreductase | 2 H+ + NADH + beta-Alanine <-> H2O + NAD + 3-Aminopropanal | cytosol | 1.2.1.3, 1.1.1.70 | NC_011144_1_1133377_1131989 or NC_011144_1_1842034_1843413 or NC_011144_1_2233684_2232263 or NC_011144_1_2827533_2826115 or NC_011144_1_3263137_3261725 | -
D-Glyceraldehyde:NAD+ oxidoreductase | H2O + NAD + D-Glyceraldehyde -> 2 H+ + NADH + Glycerate | cytosol | 1.2.1.3, 1.1.1.70 | NC_011144_1_1133377_1131989 or NC_011144_1_1842043_1843404 or NC_011144_1_2233759_2232326 or NC_011144_1_2827533_2826115 or NC_011144_1_3263137_3261725 | -
4-Aminobutyraldehyde:NAD+ oxidoreductase | H2O + NADP + 4-Aminobutanal -> 2 H+ + NADPH + GABA | cytosol | 1.2.1.3, 1.1.1.70 | NC_011144_1_1133377_1131989 or NC_011144_1_1842043_1843404 or NC_011144_1_2233759_2232326 or NC_011144_1_2827533_2826115 or NC_011144_1_3263137_3261725 | -
4-aminobutanal:NAD+ 1-oxidoreductase | H2O + NAD + 4-Aminobutanal -> 2 H+ + NADH + GABA | cytosol | 1.2.1.3, 1.1.1.70 | NC_011144_1_1133377_1131989 or NC_011144_1_1842043_1843404 or NC_011144_1_2233759_2232326 or NC_011144_1_2827533_2826115 or NC_011144_1_3263137_3261725 | -
Indole-3-acetaldehyde:NAD+ oxidoreductase | H2O + NAD + Indoleacetaldehyde <-> 2 H+ + NADH + Indoleacetate | cytosol | 1.2.1.3, 1.1.1.70 | NC_011144_1_1133377_1131989 or NC_011144_1_1842043_1843404 or NC_011144_1_2233759_2232326 or NC_011144_1_2827533_2826115 or NC_011144_1_3263137_3261725 | -
2-Propyn-1-al:NAD+ oxidoreductase | H2O + NAD + 2-Propyn-1-al <-> 2 H+ + NADH + Propynoate | cytosol | 1.2.1.3, 1.1.1.70 | NC_011144_1_1133377_1131989 or NC_011144_1_1842043_1843404 or NC_011144_1_2233759_2232326 or NC_011144_1_2827533_2826115 or NC_011144_1_3263137_3261725 | -
D-Glucuronolactone:NAD+ oxidoreductase | 2 H2O + NAD + Glucurone -> 3 H+ + NADH + D-Glucarate | cytosol | 1.2.1.3, 1.1.1.70 | NC_011144_1_1133377_1131989 or NC_011144_1_1842043_1843404 or NC_011144_1_2233759_2232326 or NC_011144_1_2827533_2826115 or NC_011144_1_3263137_3261725 | -
4-Trimethylammoniobutanal:NAD+ 1-oxidoreductase | H2O + NAD + 4-Trimethylammoniobutanal <-> 2 H+ + NADH + gamma-butyrobetaine | cytosol | 1.2.1.3, 1.1.1.70 | NC_011144_1_1133377_1131989 or NC_011144_1_1842043_1843404 or NC_011144_1_2233759_2232326 or NC_011144_1_2827533_2826115 or NC_011144_1_3263137_3261725 | -
3,4-Dihydroxyphenylacetaldehyde:NAD+ oxidoreductase | H2O + NAD + Protocatechuatealdehyde <-> 2 H+ + NADH + Homoprotocatechuate | cytosol | 1.2.1.3, 1.1.1.70 | NC_011144_1_1133377_1131989 or NC_011144_1_1842034_1843413 or NC_011144_1_2233684_2232263 or NC_011144_1_2827533_2826115 or NC_011144_1_3263137_3261725 | -
(S)-Methylmalonate semialdehyde:NAD+ oxidoreductase | H2O + NAD + 3-Oxo-2-methylpropanoate <-> 2 H+ + NADH + Methylmalonate | cytosol | 1.2.1.3, 1.1.1.70 | NC_011144_1_1133377_1131989 or NC_011144_1_1842043_1843404 or NC_011144_1_2233759_2232326 or NC_011144_1_2827533_2826115 or NC_011144_1_3263137_3261725 | -
Imidazole acetaldehyde:NAD+ oxidoreductase | H2O + NAD + Imidazole acetaldehyde <-> 2 H+ + NADH + 4-Imidazoleacetate | cytosol | 1.2.1.3, 1.1.1.70 | NC_011144_1_1133377_1131989 or NC_011144_1_1842043_1843404 or NC_011144_1_2233759_2232326 or NC_011144_1_2827533_2826115 or NC_011144_1_3263137_3261725 | -
3alpha,7alpha-Dihydroxy-5beta-cholestan-26-al:NAD+ oxidoreductase | H2O + NAD + 3alpha,7alpha-Dihydroxy-5beta-cholestan-26-al <-> 2 H+ + NADH + 3alpha,7alpha-Dihydroxy-5beta-cholestanate | cytosol | 1.2.1.3, 1.1.1.70 | NC_011144_1_1133377_1131989 or NC_011144_1_1842043_1843404 or NC_011144_1_2233759_2232326 or NC_011144_1_2827533_2826115 or NC_011144_1_3263137_3261725 | -
3,4-Dihydroxymandelaldehyde:NAD+ oxidoreductase | H2O + NAD + 3,4-Dihydroxymandelaldehyde <-> 2 H+ + NADH + Dihydroxymandelic acid | cytosol | 1.2.1.3, 1.1.1.70 | NC_011144_1_1133377_1131989 or NC_011144_1_1842034_1843413 or NC_011144_1_2233684_2232263 or NC_011144_1_2827533_2826115 or NC_011144_1_3263137_3261725 | -
3-Methoxy-4-hydroxyphenylglycolaldehyde:NAD+ oxidoreductase | H2O + NAD + 3-Methoxy-4-hydroxyphenylglycolaldehyde <-> 2 H+ + NADH + Vanillylmandelic acid | cytosol | 1.2.1.3, 1.1.1.70 | NC_011144_1_1133377_1131989 or NC_011144_1_1842034_1843413 or NC_011144_1_2233684_2232263 or NC_011144_1_2827533_2826115 or NC_011144_1_3263137_3261725 | -
5-Hydroxyindoleacetaldehyde:NAD+ oxidoreductase | H2O + NAD + 5-Hydroxyindoleacetaldehyde <-> 2 H+ + NADH + 5-Hydroxyindoleacetate | cytosol | 1.2.1.3, 1.1.1.70 | NC_011144_1_1133377_1131989 or NC_011144_1_1842043_1843404 or NC_011144_1_2233759_2232326 or NC_011144_1_2827533_2826115 or NC_011144_1_3263137_3261725 | -
N4-Acetylaminobutanal:NAD+ oxidoreductase | H2O + NAD + N4-Acetylaminobutanal <-> 2 H+ + NADH + 4-Acetamidobutanoate | cytosol | 1.2.1.3, 1.1.1.70 | NC_011144_1_1133377_1131989 or NC_011144_1_1842043_1843404 or NC_011144_1_2233759_2232326 or NC_011144_1_2827533_2826115 or NC_011144_1_3263137_3261725 | -
Chloroacetaldehyde:NAD+ oxidoreductase | H2O + NAD + 2-Chloroethanal <-> 2 H+ + NADH + Chloroacetic acid | cytosol | 1.2.1.3, 1.1.1.70 | NC_011144_1_1133377_1131989 or NC_011144_1_1842043_1843404 or NC_011144_1_2233759_2232326 or NC_011144_1_2827533_2826115 or NC_011144_1_3263137_3261725 | -
Aldehyde:NAD+ oxidoreductase | H2O + NAD + Perillaldehyde <-> 2 H+ + NADH + Perillic acid | cytosol | 1.2.1.3, 1.1.1.70 | NC_011144_1_1133377_1131989 or NC_011144_1_1842043_1843404 or NC_011144_1_2233759_2232326 or NC_011144_1_2827533_2826115 or NC_011144_1_3263137_3261725 | -
1-octanal dehydrogenase (NAD+) | H2O + NAD + octanal <-> 2 H+ + NADH + octanoate | cytosol | 1.2.1.3, 1.1.1.70 | NC_011144_1_1133377_1131989 or NC_011144_1_1842043_1843404 or NC_011144_1_2233759_2232326 or NC_011144_1_2827533_2826115 or NC_011144_1_3263137_3261725 | -
fatty aldehyde dehydrogenase | H2O + NAD + 1-Octanal <-> 2 H+ + NADH + octanoate | cytosol | 1.2.1.3, 1.1.1.70 | NC_011144_1_1133377_1131989 or NC_011144_1_1842043_1843404 or NC_011144_1_2233759_2232326 or NC_011144_1_2827533_2826115 or NC_011144_1_3263137_3261725 | -
3-Butyn-1-al:NAD+ oxidoreductase | H2O + NAD + 3-Butyn-1-al <-> 2 H+ + NADH + 3-Butynoate | cytosol | 1.2.1.3, 1.1.1.70 | NC_011144_1_1133377_1131989 or NC_011144_1_1842043_1843404 or NC_011144_1_2233759_2232326 or NC_011144_1_2827533_2826115 or NC_011144_1_3263137_3261725 | -